Isoquinoline alkaloid biosynthesis in Yersinia pestis (strain Z176003)
Subsystem of Path2Models BMID000000141048, a genome-scale metabolic model of Yersinia pestis (strain Z176003). It holds 4 reactions and 4 genes.
The model assigns no subsystems; reactions are grouped by the KEGG pathway of their KEGG reaction, so a group may be only a fragment of its pathway. Arrows are two-way because the pipeline did not curate directions.

reaction | equation | compartment | EC | gene rule | PMID
MNXR159_i: 3,4-Dihydroxy-L-phenylalanine carboxy-lyase | H(+) + L-dopa zwitterion <=> CO(2) + dopamine | intracellular | 4.1.1.25, 4.1.1.28 | YPZ3_1100 | -
MNXR5171_i: L-tyrosine carboxy-lyase (tyramine-forming) | H(+) + L-tyrosine zwitterion <=> CO(2) + tyramine | intracellular | 4.1.1.25, 4.1.1.28 | YPZ3_1100 | -
MNXR32524_i: L-tyrosine:2-oxoglutarate aminotransferase | 2-oxoglutarate + L-tyrosine zwitterion <=> 3-(4-hydroxyphenyl)pyruvate + L-glutamate | intracellular | 2.6.1.1, 2.6.1.5, 2.6.1.57, 2.6.1.9 | YPZ3_1287 or YPZ3_1412 or YPZ3_0277 | -
MNXR14134_i: L-Tyrosine:oxygen oxidoreductase (deaminating) | H(+) + H2O + dioxygen + L-tyrosine zwitterion <=> H(+) + NH4(+) + 3-(4-hydroxyphenyl)pyruvate + hydrogen peroxide | intracellular | 1.4.3.2 | YPZ3_0277 or YPZ3_1287 or YPZ3_1412 | -